alpha-Linolenic acid metabolism - Acinetobacter baumannii SDF
KEGG pathway abm00592
Organism: Acinetobacter baumannii SDF (Prokaryotes > Bacteria > other Gammaproteobacteria > Acinetobacter)
Genes are placed on KEGG's reference pathway by orthology. The organism may not use every step.
Class: Metabolism > Lipid metabolism

## Reactions
* 3-Oxo-OPC8-CoA => OPC6-CoA. OPC6-CoA + Acetyl-CoA <=> CoA + 3-Oxo-OPC8-CoA (R07891, EC 2.3.1.16). Catalysed by acetyl-CoA acyltransferase: fadA (ABSDF3221).
* 3-Oxo-OPC6-CoA => OPC4-CoA. OPC4-CoA + Acetyl-CoA <=> CoA + 3-Oxo-OPC6-CoA (R07895, EC 2.3.1.16). Catalysed by acetyl-CoA acyltransferase: fadA.
* 3-Oxo-OPC4-CoA => (+)-7-Isojasmonic acid CoA. (+)-7-Isojasmonic acid CoA + Acetyl-CoA <=> CoA + 3-Oxo-OPC4-CoA (R07899, EC 2.3.1.16). Catalysed by acetyl-CoA acyltransferase: fadA.
